AUG15_reduced_model_CF_ZeLa_P6_Bio144 (LewisLabUCSD/iCHO3K): BUTANOATE METABOLISM
Organism: an organism or community that the file does not name
3 reactions and 7 genes.

reaction | equation | compartment | EC | gene rule | PMID
ACOAD1fm: Butanoyl-CoA:oxygen 2-oxidoreductase | FAD + butanoyl-coa → FADH2 + crotonoyl-coa | mitochondrion | 1.3.3.6, 1.3.8.1, 1.3.8.7 | Acads or Acadm or Acadsb or Acad11 or Acad9 | -
3HBCDm: 3-hydroxybutyryl-CoA dehydratase, mitochondrial | h2o + crotonoyl-coa ⇌ (r)-3-hydroxybutanoyl-coa(4-) | mitochondrion | 4.2.1.55 | Echdc2 | -
BDHm: (R)-3-Hydroxybutanoate:NAD+ oxidoreductase | NAD+ + (r)-3-hydroxybutanoate ⇌ H+ + NADH + acetoacetate | mitochondrion | 1.1.1.30 | Bdh1 or Bdh1 | -

Genes: Acads, Acadm, Acadsb, Acad11, Acad9, Echdc2, Bdh1